Cardiolipin Biosynthesis CL(15:0/16:0/16:0/20:0) (SMP0097776, PW098799)

Organism: Drosophila melanogaster
Category: Metabolite Pathway / Metabolic

Description:
Cardiolipin (CL) is an important component of the inner mitochondrial membrane where it constitutes about 20% of the total lipid composition. It is essential for the optimal function of numerous enzymes that are involved in mitochondrial energy metabolism (Wikipedia). Cardiolipin biosynthesis occurs mainly in the mitochondria, but there also exists an alternative synthesis route for CDP-diacylglycerol that takes place in the endoplasmic reticulum. This second route may supplement this pathway. All membrane-localized enzymes are coloured dark green in the image. First, dihydroxyacetone phosphate (or glycerone phosphate) from glycolysis is used by the cytosolic enzyme glycerol-3-phosphate dehydrogenase [NAD(+)] to synthesize sn-glycerol 3-phosphate. Second, the mitochondrial outer membrane enzyme glycerol-3-phosphate acyltransferase esterifies an acyl-group to the sn-1 position of sn-glycerol 3-phosphate to form 1-acyl-sn-glycerol 3-phosphate (lysophosphatidic acid or LPA). Third, the enzyme 1-acyl-sn-glycerol-3-phosphate acyltransferase converts LPA into phosphatidic acid (PA or 1,2-diacyl-sn-glycerol 3-phosphate) by esterifying an acyl-group to the sn-2 position of the glycerol backbone. PA is then transferred to the inner mitochondrial membrane to continue cardiolipin synthesis. Fourth, magnesium-dependent phosphatidate cytidylyltransferase catalyzes the conversion of PA into CDP-diacylglycerol. Fifth, CDP-diacylglycerol--glycerol-3-phosphate 3-phosphatidyltransferase synthesizes phosphatidylglycerophosphate (PGP). Sixth, phosphatidylglycerophosphatase and protein-tyrosine phosphatase dephosphorylates PGP to form phosphatidylglycerol (PG). Last, cardiolipin synthase catalyzes the synthesis of cardiolipin by transferring a phosphatidyl group from a second CDP-diacylglycerol to PG. It requires a divalent metal cation cofactor.

Reactions:
1. NADH + Dihydroxyacetone phosphate + Hydrogen Ion => NAD + Glycerol 3-phosphate; enzyme: Glycerol-3-phosphate dehydrogenase [NAD(+)], cytoplasmic (Gpdh)
2. Pentadecanoyl-CoA + Glycerol 3-phosphate => Coenzyme A + LPA(15:0/0:0); enzyme: BcDNA.GH07066 (mino)
3. Palmityl-CoA + LPA(15:0/0:0) => Coenzyme A + PA(15:0/16:0); enzyme: 1-acyl-sn-glycerol-3-phosphate acyltransferase (Agpat1)
4. Transport: PA(15:0/16:0) [Mitochondrial Outer Membrane] => PA(15:0/16:0) [Mitochondrial Inner Membrane]
5. Cytidine triphosphate + PA(15:0/16:0) => CDP-DG(15:0/16:0) + Pyrophosphate; enzyme: Phosphatidate cytidylyltransferase (CdsA-RA); EC 2.7.7.41
6. CDP-DG(15:0/16:0) + Glycerol 3-phosphate => Cytidine monophosphate + PGP(15:0/16:0); enzyme: CDP-diacylglycerol--glycerol-3-phosphate 3-phosphatidyltransferase (PL D); EC 2.7.8.5
7. PGP(15:0/16:0) + Water => PG(15:0/16:0) + Phosphate; enzyme: Phosphatidylglycerophosphatase and protein-tyrosine phosphatase 1 (PTPMT1)
8. PG(15:0/16:0) + CDP-DG(16:0/20:0) => Cytidine monophosphate + CL(15:0/16:0/16:0/20:0); enzyme: Probable cardiolipin synthase (CMP-forming) (CLS)

Linked pathways:
Glycolysis via Dihydroxyacetone phosphate

Proteins:
Phosphatidate cytidylyltransferase (CdsA-RA, B6IDT4); BcDNA.GH07066 (mino, Q9Y137); 1-acyl-sn-glycerol-3-phosphate acyltransferase (Agpat1, Q9VYJ4); Glycerol-3-phosphate dehydrogenase [NAD(+)], cytoplasmic (Gpdh, Q9VML0); CDP-diacylglycerol--glycerol-3-phosphate 3-phosphatidyltransferase (PL D, Q9VE36); Phosphatidylglycerophosphatase and protein-tyrosine phosphatase 1 (PTPMT1, Q9VCI6); Probable cardiolipin synthase (CMP-forming) (CLS, Q9VBN4)

Metabolites:
CDP-DG(15:0/16:0); CDP-DG(16:0/20:0); CL(15:0/16:0/16:0/20:0); Coenzyme A; Cytidine monophosphate; Cytidine triphosphate; Dihydroxyacetone phosphate; Glycerol 3-phosphate; Hydrogen Ion; LPA(15:0/0:0); NAD; NADH; PA(15:0/16:0); PG(15:0/16:0); PGP(15:0/16:0); Palmityl-CoA; Pentadecanoyl-CoA; Phosphate; Pyrophosphate; Water

References:
PMID 21676256, PMID 22409430, PMID 21985965, PMID 10731132, PMID 12537568, PMID 12537572